One subsystem of AGORA2 Escherichia coli 174750, a genome-scale metabolic model of Escherichia coli 174750, version 2.01: 7 reactions and 6 genes.

1. carbamate hydro-lyase, EC 4.2.1.104
   Cyanate + H2O -> Carbamate  (cytosol)
   Genes: WP_000616243.1 or EC174750_RS20405
   MetaNetX MNXR17227

2. carbamate hydro-lyase, EC 4.2.1.104
   Carbamate + 2 H+ <-> CO2 + Ammonium  (cytosol)
   Genes: EC174750_RS20405 or WP_000616243.1
   MetaNetX MNXR81877

3. Cyanate C-N-lyase
   Cyanate + H+ + Bicarbonate <-> Carbamate + CO2  (cytosol)
   Genes: WP_000616243.1 or EC174750_RS20405

4. NADH:hydroxylamine oxidoreductase
   H2O + NAD+ + Ammonium <-> 2 H+ + Hydroxylamine + NADH  (cytosol)
   Genes: EC174750_RS17840 or WP_004015241.1

5. nitric oxide dioxygenase, EC 1.14.12.17
   NADH + 2 Nitric oxide + 2 O2 -> H+ + NAD+ + 2 Nitrate  (cytosol)
   Genes: 1125634.3.3204_87.peg
   MetaNetX MNXR3849

6. nitric oxide dioxygenase, EC 1.14.12.17
   NADPH + 2 Nitric oxide + 2 O2 -> H+ + NADP+ + 2 Nitrate  (cytosol)
   Genes: 1125634.3.3204_87.peg
   MetaNetX MNXR3850

7. Ureidoglycolate hydrolase, EC 3.5.3.19
   H2O + 2 H+ + (-)-Ureidoglycolate -> CO2 + glyoxylate + 2 Ammonium  (cytosol)
   Genes: EC174750_RS19625
   MetaNetX MNXR84388

Subsystem: Nitrogen metabolism